LWP-GS in an organism or community that the file does not name
Subsystem of MAGs_co_5657 (ParkinsonLab/ChickenGIT_modeling), a genome-scale metabolic model of an organism or community that the file does not name. It holds 3 reactions and 2 genes.

1. Formate:tetrahydrofolate ligase (ADP-forming), EC 6.3.4.3
   ATP + Formate + Tetrahydrofolate → ADP + Phosphate + 10-Formyltetrahydrofolate  (cytosol)
   Genes: MAGs_co_5657_fna3_148352_150031

2. 5,10-Methenyltetrahydrofolate 5-hydrolase(decyclizing), EC 3.5.4.9
   H2O + 5-10-Methenyltetrahydrofolate ⇌ H+ + 10-Formyltetrahydrofolate  (cytosol)
   Genes: MAGs_co_5657_fna8_39851_40672

3. 5,10-methylenetetrahydrofolate:NADP+ oxidoreductase, EC 1.5.1.5
   NADP + 5-10-Methylenetetrahydrofolate ⇌ NADPH + 5-10-Methenyltetrahydrofolate  (cytosol)
   Genes: MAGs_co_5657_fna8_39851_40672

Genes: MAGs_co_5657_fna3_148352_150031, MAGs_co_5657_fna8_39851_40672